Arginine Biosynthesis in Staphylococcus aureus subsp. aureus Mu50
Subsystem of Staphylococcus aureus subsp. aureus Mu50 SEED model (ModelSEED/ProjectNotebooks), a genome-scale metabolic model of Staphylococcus aureus subsp. aureus Mu50. It holds 8 reactions and 8 genes.

1. Acetyl-CoA:L-glutamate N-acetyltransferase (rxn00192), EC 2.3.1.1
   Acetyl-CoA + L-Glutamate → CoA + H+ + N-Acetyl-L-glutamate  (cytosol)
   Genes: peg.183

2. N2-Acetyl-L-ornithine:L-glutamate N-acetyltransferase (rxn01636), EC 2.3.1.35
   L-Glutamate + N-Acetylornithine ⇌ Ornithine + N-Acetyl-L-glutamate  (cytosol)
   Genes: peg.183

3. Carbamoyl-phosphate:L-ornithine carbamoyltransferase (rxn01019), EC 2.1.3.3
   Ornithine + Carbamoylphosphate → Phosphate + 2 H+ + Citrulline  (cytosol)
   Genes: peg.1169 or peg.2634

4. L-Citrulline:L-aspartate ligase (AMP-forming) (rxn01434), EC 6.3.4.5
   ATP + L-Aspartate + Citrulline ⇌ PPi + AMP + L-Argininosuccinate  (cytosol)
   Genes: peg.961

5. N-(L-Argininosuccinate) arginie-lyase (rxn00802), EC 4.3.2.1
   L-Argininosuccinate ⇌ L-Arginine + Fumarate  (cytosol)
   Genes: peg.960

6. N2-Acetyl-L-ornithine amidohydrolase (rxn00469), EC 3.5.1.14
   H2O + N-Acetylornithine ⇌ Acetate + Ornithine  (cytosol)
   Genes: peg.2006

7. ATP:N-acetyl-L-glutamate 5-phosphotransferase (rxn01917), EC 2.7.2.8
   ATP + H+ + N-Acetyl-L-glutamate ⇌ ADP + n-acetylglutamyl-phosphate  (cytosol)
   Genes: peg.182

8. N-Acetyl-L-glutamate-5-semialdehyde:NADP+ 5-oxidoreductase (rxn02465), EC 1.2.1.38
   NADPH + n-acetylglutamyl-phosphate → NADP + Phosphate + 2-Acetamido-5-oxopentanoate  (cytosol)
   Genes: peg.184

Genes: peg.960, peg.183, peg.184, peg.961, peg.1169, peg.2634, peg.2006, peg.182